4-aminobutanoate degradation II in an organism or community that the file does not name
Subsystem of filtered-Reactions.tbl (DriesClose/Validation-PaRMMoSaHN), a genome-scale metabolic model of an organism or community that the file does not name. It holds 3 reactions and 6 genes.

1. beta-alanine:2-oxoglutarate aminotransferase (rxn00657_c0), EC 2.6.1.19
   2-Oxoglutarate + beta-Alanine <-> L-Glutamate + 3-Oxopropanoate  (cytosol)
   Genes: HFBJIN_10025 or HFBJIN_22345

2. 4-Aminobutanoate:2-oxoglutarate aminotransferase (rxn01204_c0), EC 2.6.1.19
   2-Oxoglutarate + GABA <-> L-Glutamate + 4-Oxobutanoate  (cytosol)
   Genes: HFBJIN_22345

3. Succinate-semialdehyde:NADP+ oxidoreductase (rxn00509_c0), EC 1.2.1.79
   H2O + NADP + 4-Oxobutanoate -> 2 H+ + NADPH + Succinate  (cytosol)
   Genes: HFBJIN_04055 or HFBJIN_11770 or HFBJIN_13430 or HFBJIN_25270

Genes: HFBJIN_04055, HFBJIN_11770, HFBJIN_13430, HFBJIN_25270, HFBJIN_10025, HFBJIN_22345